Pentose phosphate pathway in Bifidobacterium breve MCC 1604
Subsystem of AGORA2 Bifidobacterium breve MCC 1604, a genome-scale metabolic model of Bifidobacterium breve MCC 1604, version 2.01. It holds 16 reactions and 18 genes.

1. Deoxyribokinase (DRBK), EC 2.7.1.15
   ATP + 2-deoxy-D-ribose → 2-deoxy-D-ribose 5-phosphate(2-) + ADP + H+  (cytosol)
   Genes: BBM1604_RS01285 or BBM1604_RS02460 or BBM1604_RS01245 or BBM1604_RS07860 or BBM1604_RS01195

2. Sedoheptulose 1,7-bisphosphate D-glyceraldehyde-3-phosphate-lyase (FBA3), EC 4.1.2.13
   Sedoheptulose 1,7-bisphosphate ⇌ Dihydroxyacetone phosphate + D-Erythrose 4-phosphate  (cytosol)
   Genes: BBM1604_RS03270

3. Transaldolase (TALA), EC 2.2.1.2
   Glyceraldehyde 3-phosphate + Sedoheptulose 7-phosphate ⇌ D-Erythrose 4-phosphate + D-Fructose 6-phosphate  (cytosol)
   Genes: BBM1604_RS01630

4. Transketolase (TKT2), EC 2.2.1.1
   D-Erythrose 4-phosphate + D-xylulose 5-phosphate(2-) ⇌ D-Fructose 6-phosphate + Glyceraldehyde 3-phosphate  (cytosol)
   Genes: BBM1604_RS01635

5. Transketolase (TKT1), EC 2.2.1.1
   alpha-D-Ribose 5-phosphate + D-xylulose 5-phosphate(2-) ⇌ Glyceraldehyde 3-phosphate + Sedoheptulose 7-phosphate  (cytosol)
   Genes: BBM1604_RS01635

6. beta-D-Glucose-6-phosphateNADP+ 1-oxoreductase (G6PBDH), EC 1.1.1.49
   beta-D-glucose 6-phosphate + NADP+ ⇌ 6-phospho-D-glucono-1,5-lactone + H+ + NADPH  (cytosol)
   Genes: BBM1604_RS03910

7. 6-Phosphogluconolactonase (PGL), EC 3.1.1.31
   6-phospho-D-glucono-1,5-lactone + H2O → 6-Phospho-D-gluconate + H+  (cytosol)
   Genes: BBM1604_RS03900

8. Phosphogluconate Dehydrogenase (GND), EC 1.1.1.351, 1.1.1.44
   6-Phospho-D-gluconate + NADP+ → CO2 + NADPH + D-ribulose 5-phosphate(2-)  (cytosol)
   Genes: BBM1604_RS03895

9. Ribulose 5-Phosphate 3-Epimerase (RPE), EC 5.1.3.1
   D-ribulose 5-phosphate(2-) ⇌ D-xylulose 5-phosphate(2-)  (cytosol)
   Genes: BBM1604_RS08055 or BBM1604_RS01855

10. D-Xylulose 5-phosphate D-glyceraldehyde-3-phosphate-lyase (XU5PG3PL), EC 4.1.2.22
   phosphate + D-xylulose 5-phosphate(2-) → Acetyl phosphate + Glyceraldehyde 3-phosphate + H2O  (cytosol)
   Genes: BBM1604_RS04980

11. Ribose-5-Phosphate Isomerase (RPI), EC 5.3.1.6
   alpha-D-Ribose 5-phosphate ⇌ D-ribulose 5-phosphate(2-)  (cytosol)
   Genes: BBM1604_RS00465

12. phosphogluconate dehydrogenase, NAD-dependent (GND2)
   6-Phospho-D-gluconate + NAD+ → CO2 + NADH + D-ribulose 5-phosphate(2-)  (cytosol)
   Genes: BBM1604_RS03895

13. glucose 6-phosphate dehydrogenase (G6PDH2)
   D-Glucose 6-phosphate + NADP+ → 6-phospho-D-glucono-1,5-lactone + H+ + NADPH  (cytosol)
   Genes: BBM1604_RS03910

14. Ribokinase (RBK), EC 2.7.1.15
   ATP + D-ribose → ADP + H+ + alpha-D-Ribose 5-phosphate  (cytosol)
   Genes: BBM1604_RS07860 or BBM1604_RS01195 or BBM1604_RS02460 or BBM1604_RS01285 or BBM1604_RS01245

15. Phosphoribosylpyrophosphate Synthetase (PRPPS), EC 2.7.6.1
   ATP + alpha-D-Ribose 5-phosphate ⇌ AMP + H+ + 5-Phospho-alpha-D-ribose 1-diphosphate  (cytosol)
   Genes: BBM1604_RS04000 or BBM1604_RS04995

16. Xylulokinase (XYLK), EC 2.7.1.17
   ATP + D-xylulose → ADP + H+ + D-xylulose 5-phosphate(2-)  (cytosol)
   Genes: BBM1604_RS07410

Genes: BBM1604_RS01285, BBM1604_RS02460, BBM1604_RS01245, BBM1604_RS07860, BBM1604_RS01195, BBM1604_RS03270, BBM1604_RS03910, BBM1604_RS03895, BBM1604_RS03900, BBM1604_RS04000, BBM1604_RS04995, BBM1604_RS08055, BBM1604_RS01855, BBM1604_RS00465, BBM1604_RS01630, BBM1604_RS01635, BBM1604_RS04980, BBM1604_RS07410